Methylglyoxal Metabolism in Escherichia coli str. K-12 substr. MG1655
Subsystem of MG1655_limonene (neilswainston/subliminal), a genome-scale metabolic model of Escherichia coli str. K-12 substr. MG1655. It holds 8 reactions and 8 genes.
The model file names no subsystems; reactions are grouped by the subsystem or pathway that their identifiers have in BiGG, VMH, KEGG or MetaCyc, so a group may be only a fragment of its pathway.

1. Aminoacetone:oxygen oxidoreductase(deaminating)(flavin-containing), EC 1.4.3.21, 1.4.3.4, 1.4.3.6
   Aminoacetone + H2O + O2 -> Hydrogen peroxide + Methylglyoxal + Ammonium  (cytosol)

2. Aldose reductase (methylglyoxal), EC 1.1.1, 1.1.1.-
   H+ + Methylglyoxal + Nicotinamide adenine dinucleotide phosphate - reduced -> Acetol + Nicotinamide adenine dinucleotide phosphate  (cytosol)
   Genes: gpr [b3001] or dkgA [b3012] or yeaE [b1781] or dkgB [b0207]

3. Glyoxalase III, EC 4.2.1.130
   H2O + Methylglyoxal -> H+ + D-Lactate  (cytosol)

4. D-Lactaldehyde:NAD+ 1-oxidoreductase, EC 1.1.1.78, 1.1.1.79
   H+ + Methylglyoxal + Nicotinamide adenine dinucleotide - reduced -> D-Lactaldehyde + Nicotinamide adenine dinucleotide  (cytosol)
   Genes: gldA [b3945]

5. Lacaldehyde reductase (R-propane-1,2-diol forming), EC 1.1.1.77
   H+ + D-Lactaldehyde + Nicotinamide adenine dinucleotide - reduced <-> (R)-Propane-1,2-diol + Nicotinamide adenine dinucleotide  (cytosol)

6. Lactoylglutathione lyase, EC 4.4.1.5
   Reduced glutathione + Methylglyoxal -> (R)-S-Lactoylglutathione  (cytosol)
   Genes: gloA [b1651]

7. Hydroxyacylglutathione hydrolase, EC 3.1.2.6
   H2O + (R)-S-Lactoylglutathione -> Reduced glutathione + H+ + D-Lactate  (cytosol)
   Genes: gloB [b0212]

8. Methylglyoxal synthase, EC 4.2.3.3
   Dihydroxyacetone phosphate -> Methylglyoxal + Phosphate  (cytosol)
   Genes: mgsA [b0963]

Genes: gpr, dkgA, yeaE, dkgB, gloB, gldA, gloA, mgsA